One subsystem of 523796.83 (emmamglass/PATHGENN), a genome-scale metabolic model of Staphylococcus aureus subsp. aureus ST398: 14 reactions and 11 genes.
The model file names no subsystems; reactions are grouped by the subsystem or pathway that their identifiers have in BiGG, VMH, KEGG or MetaCyc, so a group may be only a fragment of its pathway.
Identifiers like rhj:HZY79_16025 are KEGG genes, often of other species, which seem to stand in for this genome's matching genes.

reaction | equation | compartment | EC | gene rule | PMID
3-Hydroxy-2-methylpropanoate:NAD+ oxidoreductase | NAD + (2R)-3-hydroxy-2-methylpropanoate <-> NADH + (2S)-2-methyl-3-oxopropanoate + H+ | cytosol | 1.1.1.31, 1.1.1.35 | rhj:HZY79_16025 | -
(S)-Methylmalonate semialdehyde:NAD+ oxidoreductase | 3-Oxo-2-methylpropanoate + H2O + NAD <-> Methylmalonate + NADH + 2 H+ | cytosol | 1.2.1.3 | sud:ST398NM01_0181 or sar:SAR2013 or sud:ST398NM01_2164 | -
(S)-3-Hydroxyisobutyryl-CoA hydro-lyase | Methacrylyl-CoA + H2O <-> (S)-3-Hydroxyisobutyryl-CoA | cytosol | 4.2.1.17 | dex:HWD60_13890 | -
Enoyl-Coa Hydratase, 3-Hydroxyisovaleryl-Coa Forming | Dimethylacryloyl-CoA + H2O <-> 3-Hydroxyisovaleryl-CoA | cytosol | 4.2.1.17 | dex:HWD60_13890 | -
Unsaturated Acyl-Coa Hydratase | 2-methyl-3-hydroxy-butyryl-CoA <-> Tiglyl-CoA + H2O | cytosol | 4.2.1.17 | dex:HWD60_13890 | -
Valine Transaminase | L-Valine + 2-Oxoglutarate <-> L-Glutamate + 3-Methyl-2-oxobutanoate | cytosol | 2.6.1.42, 2.6.1.6 | sue:SAOV_0589 | -
Isoleucine Transaminase | L-Isoleucine + 2-Oxoglutarate <-> L-Glutamate + 3MOP | cytosol | 2.6.1.42 | sue:SAOV_0589 | -
BRANCHED-CHAINAMINOTRANSFERLEU-RXN | L-Leucine + 2-Oxoglutarate <-> L-Glutamate + 4MOP | cytosol | 2.6.1.42, 2.6.1.6, 2.6.1.67 | sue:SAOV_0589 | -
3-methyl-2-oxobutanoate dehydrogenase, 4-Methyl-2-oxopentanoate transforming | 4MOP + TPP + H+ <-> 3-Methyl-1-hydroxybutyl-TPP + CO2 | cytosol | 1.2.4.4 | sud:ST398NM01_1583 or sud:ST398NM01_1582 or sta:STHERM_c19760 | -
3-methyl-2-oxobutanoate dehydrogenase, 3-Methyl-2-oxopentanoate transforming | 3MOP + TPP + H+ <-> 2-Methyl-1-hydroxybutyl-TPP + CO2 | cytosol | 1.2.4.4 | sud:ST398NM01_1583 or sud:ST398NM01_1582 or sta:STHERM_c19760 | -
3-methyl-2-oxobutanoate dehydrogenase | TPP + H+ + 3-Methyl-2-oxobutanoate <-> CO2 + 2-Methyl-1-hydroxypropyl-TPP | cytosol | 1.2.4.4 | sud:ST398NM01_1583 or sud:ST398NM01_1582 or sta:STHERM_c19760 | -
3-methyl-2-oxobutanoate dehydrogenase, 2-Methyl-1-hydroxypropyl-ThPP transforming | 2-Methyl-1-hydroxypropyl-TPP + Lipoamide <-> TPP + S-(2-Methylpropionyl)-dihydrolipoamide | cytosol | 1.2.4.4 | sud:ST398NM01_1583 or sud:ST398NM01_1582 or sta:STHERM_c19760 | -
Dihydrolipoyllysine-Residue (2-Methylpropanoyl)Transferase, Isobutyryl-Coa Forming | S-(2-Methylpropionyl)-dihydrolipoamide + CoA <-> Isobutyryl-CoA + Dihydrolipoamide | cytosol | 2.3.1.168 | sud:ST398NM01_1581 | -
Acetyl-Coa C-Acyltransferase | 2-Methylacetoacetyl-CoA + CoA <-> Acetyl-CoA + Propionyl-CoA | cytosol | 2.3.1.16, 2.3.1.9 | sug:SAPIG0241 | -

Genes: rhj:HZY79_16025, sud:ST398NM01_1581, sud:ST398NM01_0181, sar:SAR2013, sud:ST398NM01_2164, sud:ST398NM01_1583, sud:ST398NM01_1582, sta:STHERM_c19760, dex:HWD60_13890, sue:SAOV_0589, sug:SAPIG0241

Subsystem: Valine, leucine and isoleucine degradation